# Glyoxylate and dicarboxylate metabolism - Rickettsia prowazekii Katsinyian
KEGG pathway rps00630
Organism: Rickettsia prowazekii Katsinyian (Prokaryotes > Bacteria > Alphaproteobacteria > Rickettsia)
Derived from the reference map by orthology, which does not show that the pathway is active here.
Class: Metabolism > Carbohydrate metabolism

Glyoxylate cycle (module M00012, partly present):
1) Acetyl-CoA + Oxaloacetate <=> Citrate. Citrate + CoA <=> Acetyl-CoA + H2O + Oxaloacetate (R00351, EC 2.3.3.1). Catalysed by citrate synthase: gltA (M9Y_04095).
2) Citrate <=> cis-Aconitate. Citrate <=> cis-Aconitate + H2O (R01325, EC 4.2.1.3). Catalysed by aconitate hydratase A / 2-methylisocitrate dehydratase: M9Y_03875.
3) cis-Aconitate <=> Isocitrate. Isocitrate <=> cis-Aconitate + H2O (R01900, EC 4.2.1.3). Catalysed by aconitate hydratase A / 2-methylisocitrate dehydratase: M9Y_03875.
4) Isocitrate => Glyoxylate. Reaction R00479. No gene is listed for this step.
5) Acetyl-CoA + Glyoxylate => (S)-Malate. Reaction R00472 or R00473 then R10612. No gene is listed for this step.
6) (S)-Malate <=> Oxaloacetate. (S)-Malate + NAD+ <=> Oxaloacetate + NADH + H+ (R00342, EC 1.1.1.37). Catalysed by malate dehydrogenase: M9Y_01835.

Further reactions:
  Acetyl-CoA => Acetoacetyl-CoA. 2 Acetyl-CoA <=> CoA + Acetoacetyl-CoA (R00238, EC 2.3.1.9). Catalysed by acetyl-CoA C-acetyltransferase: M9Y_03570.
  Acetoacetyl-CoA => (R)-3-Hydroxybutanoyl-CoA. (R)-3-Hydroxybutanoyl-CoA + NADP+ <=> Acetoacetyl-CoA + NADPH + H+ (R01977, EC 1.1.1.36). Catalysed by acetoacetyl-CoA reductase: M9Y_00160.
  Propanoyl-CoA => (S)-Methylmalonyl-CoA. ATP + Propanoyl-CoA + HCO3- <=> ADP + Orthophosphate + (S)-Methylmalonyl-CoA (R01859, EC 6.4.1.3). Catalysed by propionyl-CoA carboxylase alpha subunit: M9Y_02970; propionyl-CoA carboxylase beta subunit: M9Y_02975.
  Glycine => L-Serine. 5,10-Methylenetetrahydrofolate + Glycine + H2O <=> Tetrahydrofolate + L-Serine (R00945, EC 2.1.2.1). Catalysed by glycine hydroxymethyltransferase: glyA (M9Y_03600).
  Glycine => Ammonia. Glycine + Tetrahydrofolate + NAD+ <=> 5,10-Methylenetetrahydrofolate + Ammonia + CO2 + NADH + H+ (R01221, EC 1.4.1.27). Catalysed by dihydrolipoyl dehydrogenase: M9Y_02240, M9Y_03905.
  L-Glutamate => L-Glutamine. ATP + L-Glutamate + Ammonia <=> ADP + Orthophosphate + L-Glutamine (R00253, EC 6.3.1.2). Catalysed by glutamine synthetase: M9Y_02400.
